One subsystem of Path2Models BMID000000142785, a genome-scale metabolic model of Enterococcus faecium DO: 1 reaction and 1 gene.
The model assigns no subsystems; reactions are grouped by the KEGG pathway of their KEGG reaction, so a group may be only a fragment of its pathway. Arrows are two-way because the pipeline did not curate directions.

1. Chloroacetic acid halidohydrolase, EC 3.8.1.10, 3.8.1.2, 3.8.1.3, 3.8.1.9
   H(+) + glycolate + Cl(-) ⇌ chloroacetate + H2O  (intracellular)
   Genes: HMPREF0351_10168

Subsystem: Chlorocyclohexane and chlorobenzene degradation